Arginine and proline metabolism in Helicobacter pylori Hp P 4d
Subsystem of AGORA2 Helicobacter pylori Hp P 4d, a genome-scale metabolic model of Helicobacter pylori Hp P 4d, version 2.01. It holds 24 reactions and 32 genes.
Reactions are grouped by the subsystem they have in other AGORA2 strains.

- 1-Pyrroline-4-hydroxy-2-carboxylate + H2O + H+ ⇌ 2,5-Dioxopentanoate + Ammonium in the cytoplasm. 1-Pyrroline-4-hydroxy-2-carboxylate aminohydrolase (decyclizing) (EC 3.5.4.22), encoded by AYS66_RS00505.
- 5-Deoxyadenosine + H2O → 5-deoxyribose + Adenine in the cytoplasm. 5-deoxyadenosine nuclosidase, no gene assigned.
- N(2)-acetyl-L-ornithine + Carbamoyl phosphate → N-Acetyl-L-citrulline + phosphate in the cytoplasm. N-acetylornithine carbamoyltransferase (EC 2.1.3.9), encoded by WP_001239903.1 or AYS66_RS02885.
- S-Adenosyl-L-methionine + H+ → S-Adenosylmethioninamine + CO2 in the cytoplasm. Adenosylmethionine Decarboxylase (EC 4.1.1.50), no gene assigned.
- 4-Guanidinobutanamide + H2O → 4-Guanidinobutanoate + Ammonium in the cytoplasm. amidase (EC 3.5.1.4), encoded by AYS66_RS02570.
- 4-Aminobutanoate + L-arginine ⇌ 4-Guanidinobutanoate + Ornithine in the cytoplasm. L-Arginine:glycine amidinotransferase, encoded by WP_001155073.1 or AYS66_RS00450.
- 2-Oxoglutarate + Ornithine → L-Glutamate 5-semialdehyde + L-glutamate in the cytoplasm. ornithine transaminase (EC 2.6.1.13), no gene assigned.
- H2O + 2-Phenylacetamide → Ammonium + phenylacetate in the cytoplasm. amidase (EC 3.5.1.4), encoded by AYS66_RS02570.
- Acetamide + H2O → Acetate + Ammonium in the cytoplasm. amidase (EC 3.5.1.4), encoded by AYS66_RS02570.
- Acrylamide + H2O → acrylate + Ammonium in the cytoplasm. amidase (EC 3.5.1.4), encoded by AYS66_RS02570.
- L-arginine + H+ → agmatinium(2+) + CO2 in the cytoplasm. arginine decarboxylase (EC 4.1.1.19), encoded by AYS66_RS06400 or WP_001158543.1.
- agmatinium(2+) + H2O → N-Carbamoylputrescine + Ammonium in the cytoplasm. Agmantine deiminase (EC 3.5.3.12), encoded by AYS66_RS01335 or WP_000827196.1.
- creatinine + H2O + H+ ⇌ N-Methylhydantoin + Ammonium in the cytoplasm. Creatinine iminohydrolase, encoded by AYS66_RS05885 or WP_000825013.1 or AYS66_RS05875.
- 2-Oxoglutarate + erythro-4-hydroxy-L-glutamate(1-) → 4-hydroxy-2-oxoglutarate(2-) + L-glutamate in the cytoplasm. L-Erythro-4-Hydroxyglutamate:2-Oxoglutarate Aminotransferase (EC 2.6.1.1), encoded by AYS66_RS04315 or WP_001147061.1.
- 4-hydroxy-2-oxoglutarate(2-) ⇌ glyoxylate + Pyruvate in the cytoplasm. 2-dehydro-3-deoxy-phosphogluconate aldolase (EC 4.1.2.14), encoded by (AYS66_RS06050 and AYS66_RS06050) or AYS66_RS06050.
- gamma-glutamyl-gamma-butyraldehyde + H2O + NADP+ ⇌ gamma-glutamyl-gamma aminobutyric acid + 2 H+ + NADPH in the cytoplasm. gamma-glutamyl-gamma aminobutyric acid dehydrogenase (EC 1.2.1.-), encoded by WP_000860975.1 or AYS66_RS04885.
- gamma-glutamyl-gamma-butyraldehyde + H2O + NAD+ ⇌ gamma-glutamyl-gamma aminobutyric acid + 2 H+ + NADH in the cytoplasm. Gamma-glutamyl-gamma aminobutyric acid dehydrogenase, NAD (EC 1.2.1.-), encoded by WP_000860975.1 or AYS66_RS04885.
- ATP + Reduced glutathione + Spermidine → ADP + Glutathionylspermidine + H+ + phosphate in the cytoplasm. Glutathionylspermidine synthetase (EC 6.3.1.8), encoded by WP_001197165.1.
- 5-Methylthioadenosine + H2O → 5-Methylthio-D-ribose + Adenine in the cytoplasm. methylthioadenosine nucleosidase (EC 3.2.2.16), no gene assigned.
- NADP+ + L-proline ⇌ 1-Pyrroline-5-carboxylate + 2 H+ + NADPH in the cytoplasm. L-ProlineNADP+ 5-oxidoreductase (EC 1.5.1.2), encoded by WP_000404485.1 or AYS66_RS05040.
- NAD+ + L-proline → 1-Pyrroline-5-carboxylate + 2 H+ + NADH in the cytoplasm. L-ProlineNAD+ 5-Oxidoreductase (EC 1.5.1.2, 1.5.99.8), encoded by WP_000404485.1 or AYS66_RS05040.
- FAD + L-proline → 1-Pyrroline-5-carboxylate + FADH2 + H+ in the cytoplasm. Proline Dehydrogenase (EC 1.5.-.-, 1.5.99.8), encoded by AYS66_RS01370.
- trans-4-hydroxy-L-proline + FAD ⇌ L-1-Pyrroline-3-hydroxy-5-carboxylate + FADH2 + H+ in the cytoplasm. Proline dehydrogenase (trans-4-Hydroxy-L-proline) (EC 1.5.99.8), encoded by AYS66_RS01370.
- H2O + 2 H+ + Urea → CO2 + 2 Ammonium in the cytoplasm. urease (EC 3.5.1.5), encoded by (AYS66_RS01460 and AYS66_RS01460 and AYS66_RS01455) or ((AYS66_RS01445 or WP_000583090.1) and AYS66_RS01430 and (AYS66_RS01440 or WP_033597088.1) and (AYS66_RS01435 or WP_000238758.1)) or AYS66_RS05640.

Genes: AYS66_RS00505, WP_001239903.1, AYS66_RS02885, AYS66_RS01335, WP_000827196.1, AYS66_RS02570, WP_001155073.1, AYS66_RS00450, AYS66_RS06400, WP_001158543.1, AYS66_RS05885, WP_000825013.1, AYS66_RS05875, AYS66_RS06050, AYS66_RS04315, WP_001147061.1, WP_000860975.1, AYS66_RS04885, WP_001197165.1, WP_000404485.1, AYS66_RS05040, AYS66_RS01370, AYS66_RS01460, AYS66_RS01455, AYS66_RS01445, WP_000583090.1, AYS66_RS01430, AYS66_RS01440, WP_033597088.1, AYS66_RS01435, WP_000238758.1, AYS66_RS05640